One subsystem of Path2Models BMID000000141932, a genome-scale metabolic model of Rhizobium fredii (strain HH103): 1 reaction and 2 genes.
The model assigns no subsystems; reactions are grouped by the KEGG pathway of their KEGG reaction, so a group may be only a fragment of its pathway. Arrows are two-way because the pipeline did not curate directions.

1. Protocatechuate:oxygen 3,4-oxidoreductase (decyclizing), EC 1.13.11.3
   2 H(+) + 3-carboxy-cis,cis-muconate(3-) <-> 3,4-dihydroxybenzoate + dioxygen  (intracellular)
   Genes: SFHH103_05107 or SFHH103_05108
   KEGG R01631

Genes: SFHH103_05107, SFHH103_05108

Subsystem: Polycyclic aromatic hydrocarbon degradation